AGORA2 Escherichia coli O32 H37 str P4: Lysine metabolism
Organism: Escherichia coli O32 H37 str P4
15 reactions and 11 genes.

reaction | equation | compartment | EC | gene rule | PMID
4HTHDS: 4-hydroxy-tetrahydrodipicolinate synthase | L-Aspartate 4-semialdehyde + Pyruvate <-> 4-hydroxy-tetrahydrodipicolinate + H2O + H+ | cytosol | - | 1167694.3.1350.peg | -
4HTHDR: 4-hydroxy-tetrahydrodipicolinate reductase | 4-hydroxy-tetrahydrodipicolinate + H+ + NADH <-> H2O + NAD+ + 2,3,4,5-Tetrahydrodipicolinate | cytosol | - | 1167694.3.2800.peg | -
THDPS: tetrahydrodipicolinate succinylase | H2O + Succinyl-CoA + 2,3,4,5-Tetrahydrodipicolinate -> CoA + N-Succinyl-2-L-amino-6-oxoheptanedioate | cytosol | 2.3.1.117 | 1167694.3.4172.peg | -
SDPTA: succinyldiaminopimelate transaminase | 2-Oxoglutarate + N-Succinyl-LL-2,6-diaminoheptanedioate <-> L-glutamate + N-Succinyl-2-L-amino-6-oxoheptanedioate | cytosol | 2.6.1.17 | 1167694.3.2942_8.peg | -
APTNAT: 5-aminopentanoate:2-oxoglutarate aminotransferase | 5-Aminopentanoate + 2-Oxoglutarate <-> L-glutamate + 5-Oxopentanoate | cytosol | 2.6.1.48 | - | -
OXPTNDH: glutarate-semialdehyde:NAD+ oxidoreductase | H2O + NAD+ + 5-Oxopentanoate <-> Glutarate + 2 H+ + NADH | cytosol | 1.2.1.20 | - | -
GLCOAS: glutaryl-CoA synthetase | ATP + CoA + Glutarate -> ADP + glutaryl-CoA(5-) + phosphate | cytosol | 6.2.1.6 | - | -
DAPDA: N-acetyl-L,L-diaminopimelate deacetylase | H2O + N6-Acetyl-LL-2,6-diaminoheptanedioate <-> LL-2,6-Diaminoheptanedioate + Acetate | cytosol | 3.5.1.47 | 1167694.3.3611_17.peg | -
DAPE: diaminopimelate epimerase | LL-2,6-Diaminoheptanedioate <-> meso-2,6-Diaminoheptanedioate | cytosol | 5.1.1.7 | UWO_RS05570 | -
DAPDC: diaminopimelate decarboxylase | meso-2,6-Diaminoheptanedioate + H+ -> CO2 + L-lysine | cytosol | 4.1.1.20 | 1167694.3.401_21.peg | -
LYSAM: Lysine 2,3-aminomutase (EC 5.4.3.2) | L-lysine <-> (3S)-3,6-Diaminohexanoate | cytosol | 5.4.3.2 | UWO_RS14880 | -
LYSDC: lysine decarboxylase | H+ + L-lysine -> 1,5-Diaminopentane + CO2 | cytosol | 4.1.1.18 | UWO_RS14810 or UWO_RS03075 | -
DAPAT: Cadaverine aminotranferase | 1,5-Diaminopentane + 2-Oxoglutarate -> L-glutamate + H2O + H+ + Piperideine | cytosol | - | - | -
PPRDNDH: Piperideine dehydrogenase | 2 H2O + NAD+ + Piperideine -> 5-Aminopentanoate + H+ + NADH | cytosol | 1.5.1 | - | -
SDPDS: succinyl-diaminopimelate desuccinylase | H2O + N-Succinyl-LL-2,6-diaminoheptanedioate -> LL-2,6-Diaminoheptanedioate + Succinate | cytosol | 3.5.1.18 | 1167694.3.1343.peg | -